Cardiolipin Biosynthesis CL(15:0/17:0/21:0/24:0) (SMP0204996)

Organism: Homo sapiens
Category: Metabolic

Summary
Cardiolipin (CL) is an important component of the inner mitochondrial membrane where it constitutes about 20% of the total lipid composition. It is essential for the optimal function of numerous enzymes that are involved in mitochondrial energy metabolism (Wikipedia). Cardiolipin biosynthesis occurs mainly in the mitochondria, but there also exists an alternative synthesis route for CDP-diacylglycerol that takes place in the endoplasmic reticulum. This second route may supplement this pathway. All membrane-localized enzymes are coloured dark green in the image. First, dihydroxyacetone phosphate (or glycerone phosphate) from glycolysis is used by the cytosolic enzyme glycerol-3-phosphate dehydrogenase [NAD(+)] to synthesize sn-glycerol 3-phosphate. Second, the mitochondrial outer membrane enzyme glycerol-3-phosphate acyltransferase esterifies an acyl-group to the sn-1 position of sn-glycerol 3-phosphate to form 1-acyl-sn-glycerol 3-phosphate (lysophosphatidic acid or LPA). Third, the enzyme 1-acyl-sn-glycerol-3-phosphate acyltransferase converts LPA into phosphatidic acid (PA or 1,2-diacyl-sn-glycerol 3-phosphate) by esterifying an acyl-group to the sn-2 position of the glycerol backbone. PA is then transferred to the inner mitochondrial membrane to continue cardiolipin synthesis. Fourth, magnesium-dependent phosphatidate cytidylyltransferase catalyzes the conversion of PA into CDP-diacylglycerol. Fifth, CDP-diacylglycerol--glycerol-3-phosphate 3-phosphatidyltransferase synthesizes phosphatidylglycerophosphate (PGP). Sixth, phosphatidylglycerophosphatase and protein-tyrosine phosphatase dephosphorylates PGP to form phosphatidylglycerol (PG). Last, cardiolipin synthase catalyzes the synthesis of cardiolipin by transferring a phosphatidyl group from a second CDP-diacylglycerol to PG. It requires a divalent metal cation cofactor.

References
PMID 16678169, PMID 21173190, PMID 22409430, PMID 18238778, PMID 24549054, PMID 7772607, PMID 14702039, PMID 17974005